De Novo Triacylglycerol Biosynthesis TG(14:1(9Z)/18:2(9Z,12Z)/22:5(4Z,7Z,10Z,13Z,16Z)) (SMP0020952, PW021827)

Organism: Homo sapiens
Category: Metabolic

Summary
A triglyceride (TG, triacylglycerol, TAG, or triacylglyceride) is an ester derived from glycerol and three fatty acids. Triglycerides are the main constituents of body fat in humans and other animals, as well as vegetable fat. They are also present in the blood to enable the bidirectional transference of adipose fat and blood glucose from the liver, and are a major component of human skin oils. (Wikipedia) De novo biosynthesis of triglycerides is also known as the phosphatidic acid pathway, and it is mainly associated with the liver and adipose tissue. All membrane-localized enzymes are coloured dark green in the image. First, dihydroxyacetone phosphate (or glycerone phosphate) from glycolysis is used by the cytosolic enzyme glycerol-3-phosphate dehydrogenase [NAD(+)] to synthesize sn-glycerol 3-phosphate. Second, the mitochondrial outer membrane enzyme glycerol-3-phosphate acyltransferase esterifies an acyl-group to the sn-1 position of sn-glycerol 3-phosphate to form 1-acyl-sn-glycerol 3-phosphate (lysophosphatidic acid or LPA). The next three steps are localized to the endoplasmic reticulum membrane. The enzyme 1-acyl-sn-glycerol-3-phosphate acyltransferase converts LPA into phosphatidic acid (1,2-diacyl-sn-glycerol 3-phosphate) by esterifying an acyl-group to the sn-2 position of the glycerol backbone. Next, magnesium-dependent phosphatidate phosphatase catalyzes the conversion of phosphatidic acid into diacylglycerol. Last, the enzyme diacylglycerol O-acyltransferase synthesizes triacylglycerol from diacylglycerol and a fatty acyl-CoA.

Reactions
1. NADH + Dihydroxyacetone phosphate + Hydrogen Ion => NAD + Glycerol 3-phosphate; catalyst: Glycerol-3-phosphate dehydrogenase [NAD(+)], cytoplasmic (GPD1)
2. Myristoleoyl-CoA + Glycerol 3-phosphate => Coenzyme A + LPA(14:1(9Z)/0:0); catalyst: Glycerol-3-phosphate acyltransferase 1, mitochondrial (GPAM)
3. Linoleoyl-CoA + LPA(14:1(9Z)/0:0) => Coenzyme A + PA(14:1(9Z)/18:2(9Z,12Z)); catalyst: 1-acyl-sn-glycerol-3-phosphate acyltransferase alpha (AGPAT1)
4. Water + PA(14:1(9Z)/18:2(9Z,12Z)) => DG(14:1(9Z)/18:2(9Z,12Z)/0:0) + Phosphate; catalyst: Phosphatidate phosphatase LPIN1 (LPIN1)
5. Osbondoyl-CoA + DG(14:1(9Z)/18:2(9Z,12Z)/0:0) => Coenzyme A + TG(14:1(9Z)/18:2(9Z,12Z)/22:5(4Z,7Z,10Z,13Z,16Z)); catalyst: Diacylglycerol O-acyltransferase 1 (DGAT1)

Linked pathways
Glycolysis via Dihydroxyacetone phosphate

Proteins
Glycerol-3-phosphate acyltransferase 1, mitochondrial (GPAM, Q9HCL2); Glycerol-3-phosphate dehydrogenase [NAD(+)], cytoplasmic (GPD1, P21695); 1-acyl-sn-glycerol-3-phosphate acyltransferase alpha (AGPAT1, Q99943); Diacylglycerol O-acyltransferase 1 (DGAT1, O75907); Phosphatidate phosphatase LPIN1 (LPIN1, Q14693)

Metabolites
Coenzyme A; DG(14:1(9Z)/18:2(9Z,12Z)/0:0); Dihydroxyacetone phosphate; Glycerol 3-phosphate; Hydrogen Ion; LPA(14:1(9Z)/0:0); Linoleoyl-CoA; Myristoleoyl-CoA; NAD; NADH; Osbondoyl-CoA; PA(14:1(9Z)/18:2(9Z,12Z)); Phosphate; TG(14:1(9Z)/18:2(9Z,12Z)/22:5(4Z,7Z,10Z,13Z,16Z)); Water

References
PMID 18238778, PMID 21873652, PMID 16214399, PMID 8944226, PMID 24549054, PMID 7772607, PMID 14702039, PMID 17974005